B_producta (DriesClose/Validation-PaRMMoSaHN): linamarin degradation
Organism: an organism or community that the file does not name
15 reactions and 4 genes.

1. cellobiose glucohydrolase, EC 3.2.1.21
   H2O + CELB -> 2 beta-D-Glucose  (cytosol)
   Genes: OCPOBL_15710 or OCPOBL_19785 or OCPOBL_20655 or OCPOBL_24175

2. cellobiose glucohydrolase, EC 3.2.1.21
   H2O + CELB -> 2 D-Glucose  (cytosol)
   Genes: OCPOBL_15710 or OCPOBL_19785 or OCPOBL_20655 or OCPOBL_24175

3. beta-glucosidase (methyl-alpha-D-glucoside), EC 3.2.1.21
   H2O + alpha-Methyl-D-glucoside <-> D-Glucose + Methanol  (cytosol)
   Genes: OCPOBL_15710 or OCPOBL_19785 or OCPOBL_20655 or OCPOBL_24175

4. beta-glucosidase, EC 3.2.1.21
   H2O + beta-Methylglucoside <-> D-Glucose + Methanol  (cytosol)
   Genes: OCPOBL_15710 or OCPOBL_19785 or OCPOBL_20655 or OCPOBL_24175

5. beta-D-Glucosyl-2-coumarinate glucohydrolase, EC 3.2.1.21
   H2O + beta-D-Glucosyl-2-coumarinate -> D-Glucose + 2-Coumarinate  (cytosol)
   Genes: OCPOBL_15710 or OCPOBL_19785 or OCPOBL_20655 or OCPOBL_24175

6. D-Glucoside glucohydrolase, EC 3.2.1.21
   H2O + D-Glucoside -> D-Glucose + ROH  (cytosol)
   Genes: OCPOBL_15710 or OCPOBL_19785 or OCPOBL_20655 or OCPOBL_24175

7. Cyanoglycoside glucohydrolase, EC 3.2.1.21
   H2O + Cyanoglycoside -> D-Glucose + Cyanohydrin  (cytosol)
   Genes: OCPOBL_15710 or OCPOBL_19785 or OCPOBL_20655 or OCPOBL_24175
   KEGG R04949; MetaNetX MNXR109242

8. cellobiose glucohydrolase, EC 3.2.1.21
   H2O + beta-Cellobiose -> 2 beta-D-Glucose  (cytosol)
   Genes: OCPOBL_15710 or OCPOBL_19785 or OCPOBL_20655 or OCPOBL_24175

9. cellobiose glucohydrolase, EC 3.2.1.21
   H2O + alpha-Cellobiose -> 2 ALPHA-D-GLUCOSE  (cytosol)
   Genes: OCPOBL_15710 or OCPOBL_19785 or OCPOBL_20655 or OCPOBL_24175

10. Cyanoglycoside glucohydrolase, EC 3.2.1.21
   H2O + Cyanoglycoside -> beta-D-Glucose + Cyanohydrin  (cytosol)
   Genes: OCPOBL_15710 or OCPOBL_19785 or OCPOBL_20655 or OCPOBL_24175

11. Cyanoglycoside glucohydrolase, EC 3.2.1.21
   H2O + Cyanoglycoside -> Cyanohydrin + ALPHA-D-GLUCOSE  (cytosol)
   Genes: OCPOBL_15710 or OCPOBL_19785 or OCPOBL_20655 or OCPOBL_24175

12. beta-D-Glucosyl-2-coumarinate glucohydrolase, EC 3.2.1.21
   H2O + beta-D-Glucosyl-2-coumarinate -> beta-D-Glucose + 2-Coumarinate  (cytosol)
   Genes: OCPOBL_15710 or OCPOBL_19785 or OCPOBL_20655 or OCPOBL_24175

13. beta-D-Glucosyl-2-coumarinate glucohydrolase, EC 3.2.1.21
   H2O + beta-D-Glucosyl-2-coumarinate -> 2-Coumarinate + ALPHA-D-GLUCOSE  (cytosol)
   Genes: OCPOBL_15710 or OCPOBL_19785 or OCPOBL_20655 or OCPOBL_24175

14. 1,4-beta-D-Glucan glucohydrolase, EC 3.2.1.21
   H2O + Cellulose -> beta-D-Glucose  (cytosol)
   Genes: OCPOBL_15710 or OCPOBL_19785 or OCPOBL_20655 or OCPOBL_24175

15. Extracellular cellulose degradation, EC 3.2.1.21
   499 H2O + Cellulose-e0 -> 500 D-Glucose  (extracellular space)
   Genes: OCPOBL_15710 or OCPOBL_19785 or OCPOBL_20655 or OCPOBL_24175